One subsystem of P1_G12 (Mvgnu/glyclact), a genome-scale metabolic model of an organism or community that the file does not name: 17 reactions and 34 genes.
The model file names no subsystems; reactions are grouped by the subsystem or pathway that their identifiers have in BiGG, VMH, KEGG or MetaCyc, so a group may be only a fragment of its pathway.

1. Acetate kinase, EC 2.7.2.1, 2.7.2.15
   Acetate + ATP ⇌ Acetyl phosphate + ADP  (cytosol)
   Genes: KJGGLKMO_00961 or KJGGLKMO_01536 or KJGGLKMO_02537

2. Phosphotransacetylase, EC 2.3.1.8
   Acetyl-CoA + Phosphate ⇌ Acetyl phosphate + CoA  (cytosol)
   Genes: KJGGLKMO_01537 or KJGGLKMO_03903

3. Acetyl-CoA synthetase, EC 6.2.1.1
   Acetate + ATP + CoA → Acetyl-CoA + AMP + Diphosphate  (cytosol)
   Genes: KJGGLKMO_04277

4. Acetaldehyde dehydrogenase (acetylating), EC 1.2.1.10
   Acetaldehyde + CoA + NAD+ ⇌ Acetyl-CoA + H+ + NADH  (cytosol)
   Genes: KJGGLKMO_00826 or KJGGLKMO_01755 or KJGGLKMO_03900

5. Alcohol dehydrogenase (L-lactaldehyde), EC 1.1.1.21, 1.1.1.6, 1.1.1.78
   L-Lactaldehyde + NAD+ ⇌ H+ + Methylglyoxal + NADH  (cytosol)
   Genes: KJGGLKMO_04791

6. GLYCS_I
   Reduced glutathione + Methylglyoxal → (R)-S-Lactoylglutathione  (cytosol)
   Genes: KJGGLKMO_03232

7. GLYCS_II
   H2O + (R)-S-Lactoylglutathione → Reduced glutathione + H+ + L-Lactate  (cytosol)
   Genes: KJGGLKMO_01811

8. Alcohol dehydrogenase (ethanol), EC 1.1.1.1, 1.1.1.71
   Ethanol + NAD+ ⇌ Acetaldehyde + H+ + NADH  (cytosol)
   Genes: KJGGLKMO_00672 or KJGGLKMO_00826 or KJGGLKMO_03898 or KJGGLKMO_04540

9. Aldose reductase (acetol)
   Acetol cytosol + H+ + NADPH → (S)-Propane-1,2-diol + NADP+  (cytosol)
   Genes: KJGGLKMO_01218 or KJGGLKMO_04791

10. (S)-Malate:(acceptor) oxidoreductase, EC 1.1.5.4
   FAD + L-Malate → FADH2 + Oxaloacetate  (cytosol)
   Genes: KJGGLKMO_01471

11. Oxaloacetate decarboxylase, EC 1.1.1.38, 1.1.1.40, 4.1.1.3
   H+ + Oxaloacetate → CO2 + Pyruvate  (cytosol)
   Genes: KJGGLKMO_00962

12. D3AIBT
   D-3-Amino-isobutanoate + Pyruvate ⇌ 2-Methyl-3-oxopropanoate + L-Alanine  (cytosol)

13. D-lactate dehydrogenase, EC 1.1.1.28
   D-Lactate + NAD+ ⇌ H+ + NADH + Pyruvate  (cytosol)
   Genes: KJGGLKMO_00708 or KJGGLKMO_01375

14. Pyruvate formate lyase, EC 2.3.1.54
   CoA + Pyruvate → Acetyl-CoA + Formate  (cytosol)
   Genes: KJGGLKMO_03598 or (KJGGLKMO_02134 and KJGGLKMO_02135) or (KJGGLKMO_02536 and KJGGLKMO_03207) or (KJGGLKMO_03145 and KJGGLKMO_03146) or (KJGGLKMO_03207 and KJGGLKMO_03208) or (KJGGLKMO_03207 and KJGGLKMO_04034) or (KJGGLKMO_03207 and KJGGLKMO_03208 and KJGGLKMO_04034)

15. Pyruvate flavodoxin oxidoreductase, EC 1.2.7.-, 1.2.7.1
   CoA + Flavodoxin (oxidized) - obsolete + H+ + Pyruvate → Acetyl-CoA + CO2 + Flavodoxin (reduced) - obsolete  (cytosol)
   Genes: (KJGGLKMO_00711 and KJGGLKMO_02300) or (KJGGLKMO_00711 and KJGGLKMO_02996)

16. Pyruvate decarboxylase, EC 4.1.1.1
   H+ + Pyruvate → Acetaldehyde + CO2  (cytosol)
   Genes: KJGGLKMO_01613

17. Sodium transport out via ABC system, EC 3.6.3.15, 3.6.3.7
   ATP [cytosol] + H2O [cytosol] + Sodium [cytosol] → ADP [cytosol] + H+ [cytosol] + Sodium [extracellular space] + Phosphate [cytosol]
   Genes: KJGGLKMO_02836

Genes: KJGGLKMO_00826, KJGGLKMO_01755, KJGGLKMO_03900, KJGGLKMO_00961, KJGGLKMO_01536, KJGGLKMO_02537, KJGGLKMO_04277, KJGGLKMO_04791, KJGGLKMO_00672, KJGGLKMO_03898, KJGGLKMO_04540, KJGGLKMO_01218, KJGGLKMO_01471, KJGGLKMO_03232, KJGGLKMO_01811, KJGGLKMO_00708, KJGGLKMO_01375, KJGGLKMO_02836, KJGGLKMO_00962, KJGGLKMO_03598, KJGGLKMO_02134, KJGGLKMO_02135, KJGGLKMO_02536, KJGGLKMO_03207, KJGGLKMO_03145, KJGGLKMO_03146, KJGGLKMO_03208, KJGGLKMO_04034, KJGGLKMO_00711, KJGGLKMO_02300, KJGGLKMO_02996, KJGGLKMO_01537, KJGGLKMO_03903, KJGGLKMO_01613

Subsystem: Pyruvate metabolism